1622075.0 (lanl/friendlyNets): Valine, leucine and isoleucine degradation
Organism: Olsenella massiliensis
5 reactions and 4 genes.
The model file names no subsystems; reactions are grouped by the subsystem or pathway that their identifiers have in BiGG, VMH, KEGG or MetaCyc, so a group may be only a fragment of its pathway.

- 2-methyl-3-hydroxy-butyryl-CoA + NAD <=> 2-Methylacetoacetyl-CoA + NADH + H+ in the cytosol. (2S,3S)-3-hydroxy-2-methylbutanoyl-CoA:NAD+ oxidoreductase (EC 1.1.1.178, 1.1.1.35), encoded by WP_058270243.1.
- Acetyl-CoA + Propionyl-CoA <=> CoA + 2-Methylacetoacetyl-CoA in the cytosol. acetyl-CoA:propanoyl-CoA 2-C-acetyltransferase (EC 2.3.1.16, 2.3.1.9), encoded by WP_058269981.1 or WP_058270137.1.
- L-Isoleucine + 2-Oxoglutarate <=> 3MOP + L-Glutamate in the cytosol. L-Isoleucine:2-oxoglutarate aminotransferase (EC 2.6.1.42), encoded by WP_058270036.1.
- L-Valine + 2-Oxoglutarate <=> L-Glutamate + 3-Methyl-2-oxobutanoate in the cytosol. L-Valine:2-oxoglutarate aminotransferase (EC 2.6.1.42, 2.6.1.6), encoded by WP_058270036.1.
- 2-Oxoglutarate + L-Leucine <=> 4MOP + L-Glutamate in the cytosol. L-Leucine:2-oxoglutarate aminotransferase (EC 2.6.1.42, 2.6.1.6, 2.6.1.67), encoded by WP_058270036.1.

Genes: WP_058270243.1, WP_058270036.1, WP_058269981.1, WP_058270137.1